modelSCE_Insulin (edkerk/pcSecYeastSpecies): Reactions with no subsystem (part 12 of 132)
Organism: Saccharomyces cerevisiae S288C
21258 reactions and 874 genes.

2164. YGL027C_ERNG_FLI_NG_Cwh41p_complex ER Glycan trimming I (YGL027C_ERNG_FLI_NG_sec_Cwh41p_complex)
   4 H2O + YGL027C_G3M9 → 4 D-glucose + YGL027C_G2M9  (endoplasmic reticulum)

2165. YGL027C_ERNG_FLII_NG_Rot2p_complex ER Glycan trimming II (YGL027C_ERNG_FLII_NG_sec_Rot2p_complex)
   4 H2O + YGL027C_G2M9 → 4 D-glucose + YGL027C_G1M9  (endoplasmic reticulum)

2166. YGL027C_ERNG_FLIII_NG_Rot2p_complex ER Glycan trimming III (YGL027C_ERNG_FLIII_NG_sec_Rot2p_complex)
   4 H2O + YGL027C_G1M9 → 4 D-glucose + YGL027C_M9  (endoplasmic reticulum)

2167. YGL027C_ERNG_FLIV_NG_Mns1p_complex ER demanosylation I (YGL027C_ERNG_FLIV_NG_sec_Mns1p_complex)
   4 H2O + YGL027C_M9 → 4 D-mannose + YGL027C_M8  (endoplasmic reticulum)

2168. YGL027C_M8_COPII_TransM_ERGL1B_sec_Sec12p_Sar1p_Sec23p_Sec24p_Bet1p_Bos1p_complex Pre budding complex forming for soluble proteins (YGL027C_COPII_TransM_ERGL1B_sec_Sec12p_Sar1p_Sec23p_Sec24p_Bet1p_Bos1p_complex)
   H2O + GTP + YGL027C_M8 → H+ + phosphate + GDP + YGL027C_M8_COP_coated  (endoplasmic reticulum)

2169. YGL027C M9 ERAD misfold sec Kar2p complex (YGL027C_misfold_ERAD_sec_Kar2p_complex)
   21 H2O + 21 ATP + YGL027C_M9 → 21 H+ + 21 phosphate + 21 ADP + YGL027C_M9_misf  (endoplasmic reticulum)

2170. YGL027C M9 ERAD2B (YGL027C_ERAD2B)
   YGL027C_M9_misf → YGL027C_M9_misf_G1  (endoplasmic reticulum)

2171. YGL027C_M9_ER demanosylation_s_ERAD3A_sec_Mns1p_complex (YGL027C_ERAD3A_sec_Mns1p_complex)
   4 H2O + YGL027C_M9_misf_G1 → 4 D-mannose + YGL027C_M9_misf_G2  (endoplasmic reticulum)

2172. YGL027C_M9_ERNG_FL_NG_Htm1p_Pdi1P complex ER demanosylation (YGL027C_ERAD4A_sec_Mnl1p_Pdi1p_complex)
   4 H2O + YGL027C_M9_misf_G2 → 4 D-mannose + YGL027C_M9_misf_G3  (endoplasmic reticulum)

2173. YGL027C M9 GPImisfoldII (YGL027C_ERAD5B)
   YGL027C_M9_misf_G3 → YGL027C_M9_misf_G4  (endoplasmic reticulum)

2174. YGL027C M9 sec Cue1p Ubc6p Ubc7p Hrd1p Hrd3p Der1p complex (YGL027C_ERADM_sec_Cue1p_Ubc6p_Ubc7p_Hrd1p_Hrd3p_Der1p_complex)
   YGL027C_M9_misf_G4 → YGL027C_M9_misf_G5  (endoplasmic reticulum)

2175. YGL027C M9 ERADM2 sec Cue1p Ubc6p Ubc7p Doa10p complex (YGL027C_ERADM2_sec_Cue1p_Ubc6p_Ubc7p_Doa10p_complex)
   YGL027C_M9_misf_G4 → YGL027C_M9_misf_G5  (endoplasmic reticulum)

2176. YGL027C M9 cycle accumulation (YGL027C_cycle_accumulation)
   YGL027C_M9_misf → YGL027C_M9_misf2  (endoplasmic reticulum)

2177. YGL027C M9 cycle accumulation sec acc kar2p complex (YGL027C_cycle_accumulation_sec_acc_Kar2p_complex)
   210 H2O + 210 ATP + YGL027C_M9_misf2 → 210 H+ + 210 phosphate + 210 ADP + YGL027C_M9_misfolding_acc  (endoplasmic reticulum)

2178. YGL038C_ERNG_NG_OSTC_complex ER N-glycosylation (YGL038C_ERNG_NG_sec_OSTC_complex)
   4 Glucose(3)Mannose(9)GlucoseNAc(2)-PP-dolichol + YGL038C → 4 dolichyl phosphate + YGL038C_G3M9  (endoplasmic reticulum)

2179. YGL038C_ERNG_FLI_NG_Cwh41p_complex ER Glycan trimming I (YGL038C_ERNG_FLI_NG_sec_Cwh41p_complex)
   4 H2O + YGL038C_G3M9 → 4 D-glucose + YGL038C_G2M9  (endoplasmic reticulum)

2180. YGL038C_ERNG_FLII_NG_Rot2p_complex ER Glycan trimming II (YGL038C_ERNG_FLII_NG_sec_Rot2p_complex)
   4 H2O + YGL038C_G2M9 → 4 D-glucose + YGL038C_G1M9  (endoplasmic reticulum)

2181. YGL038C_ERNG_FLIII_NG_Rot2p_complex ER Glycan trimming III (YGL038C_ERNG_FLIII_NG_sec_Rot2p_complex)
   4 H2O + YGL038C_G1M9 → 4 D-glucose + YGL038C_M9  (endoplasmic reticulum)

2182. YGL038C_ERNG_FLIV_NG_Mns1p_complex ER demanosylation I (YGL038C_ERNG_FLIV_NG_sec_Mns1p_complex)
   4 H2O + YGL038C_M9 → 4 D-mannose + YGL038C_M8  (endoplasmic reticulum)

2183. YGL038C_M8_COPII_TransM_ERGL1B_sec_Sec12p_Sar1p_Sec23p_Sec24p_Bet1p_Bos1p_complex Pre budding complex forming for soluble proteins (YGL038C_COPII_TransM_ERGL1B_sec_Sec12p_Sar1p_Sec23p_Sec24p_Bet1p_Bos1p_complex)
   H2O + GTP + YGL038C_M8 → H+ + phosphate + GDP + YGL038C_M8_COP_coated  (endoplasmic reticulum)

2184. YGL038C M9 ERAD misfold sec Kar2p complex (YGL038C_misfold_ERAD_sec_Kar2p_complex)
   12 H2O + 12 ATP + YGL038C_M9 → 12 H+ + 12 phosphate + 12 ADP + YGL038C_M9_misf  (endoplasmic reticulum)

2185. YGL038C M9 ERAD2B (YGL038C_ERAD2B)
   YGL038C_M9_misf → YGL038C_M9_misf_G1  (endoplasmic reticulum)

2186. YGL038C_M9_ER demanosylation_s_ERAD3A_sec_Mns1p_complex (YGL038C_ERAD3A_sec_Mns1p_complex)
   4 H2O + YGL038C_M9_misf_G1 → 4 D-mannose + YGL038C_M9_misf_G2  (endoplasmic reticulum)

2187. YGL038C_M9_ERNG_FL_NG_Htm1p_Pdi1P complex ER demanosylation (YGL038C_ERAD4A_sec_Mnl1p_Pdi1p_complex)
   4 H2O + YGL038C_M9_misf_G2 → 4 D-mannose + YGL038C_M9_misf_G3  (endoplasmic reticulum)

2188. YGL038C M9 GPImisfoldII (YGL038C_ERAD5B)
   YGL038C_M9_misf_G3 → YGL038C_M9_misf_G4  (endoplasmic reticulum)

2189. YGL038C M9 sec Cue1p Ubc6p Ubc7p Hrd1p Hrd3p Der1p complex (YGL038C_ERADM_sec_Cue1p_Ubc6p_Ubc7p_Hrd1p_Hrd3p_Der1p_complex)
   YGL038C_M9_misf_G4 → YGL038C_M9_misf_G5  (endoplasmic reticulum)

2190. YGL038C M9 ERADM2 sec Cue1p Ubc6p Ubc7p Doa10p complex (YGL038C_ERADM2_sec_Cue1p_Ubc6p_Ubc7p_Doa10p_complex)
   YGL038C_M9_misf_G4 → YGL038C_M9_misf_G5  (endoplasmic reticulum)

2191. YGL038C M9 cycle accumulation (YGL038C_cycle_accumulation)
   YGL038C_M9_misf → YGL038C_M9_misf2  (endoplasmic reticulum)

2192. YGL038C M9 cycle accumulation sec acc kar2p complex (YGL038C_cycle_accumulation_sec_acc_Kar2p_complex)
   120 H2O + 120 ATP + YGL038C_M9_misf2 → 120 H+ + 120 phosphate + 120 ADP + YGL038C_M9_misfolding_acc  (endoplasmic reticulum)

2193. YGL065C_ERNG_NG_OSTC_complex ER N-glycosylation (YGL065C_ERNG_NG_sec_OSTC_complex)
   4 Glucose(3)Mannose(9)GlucoseNAc(2)-PP-dolichol + YGL065C → 4 dolichyl phosphate + YGL065C_G3M9  (endoplasmic reticulum)

2194. YGL065C_ERNG_FLI_NG_Cwh41p_complex ER Glycan trimming I (YGL065C_ERNG_FLI_NG_sec_Cwh41p_complex)
   4 H2O + YGL065C_G3M9 → 4 D-glucose + YGL065C_G2M9  (endoplasmic reticulum)

2195. YGL065C_ERNG_FLII_NG_Rot2p_complex ER Glycan trimming II (YGL065C_ERNG_FLII_NG_sec_Rot2p_complex)
   4 H2O + YGL065C_G2M9 → 4 D-glucose + YGL065C_G1M9  (endoplasmic reticulum)

2196. YGL065C_ERNG_FLIII_NG_Rot2p_complex ER Glycan trimming III (YGL065C_ERNG_FLIII_NG_sec_Rot2p_complex)
   4 H2O + YGL065C_G1M9 → 4 D-glucose + YGL065C_M9  (endoplasmic reticulum)

2197. YGL065C_ERNG_FLIV_NG_Mns1p_complex ER demanosylation I (YGL065C_ERNG_FLIV_NG_sec_Mns1p_complex)
   4 H2O + YGL065C_M9 → 4 D-mannose + YGL065C_M8  (endoplasmic reticulum)

2198. YGL065C_M8_COPII_TransM_ERGL1B_sec_Sec12p_Sar1p_Sec23p_Sec24p_Bet1p_Bos1p_complex Pre budding complex forming for soluble proteins (YGL065C_COPII_TransM_ERGL1B_sec_Sec12p_Sar1p_Sec23p_Sec24p_Bet1p_Bos1p_complex)
   H2O + GTP + YGL065C_M8 → H+ + phosphate + GDP + YGL065C_M8_COP_coated  (endoplasmic reticulum)

2199. YGL065C M9 ERAD misfold sec Kar2p complex (YGL065C_misfold_ERAD_sec_Kar2p_complex)
   13 H2O + 13 ATP + YGL065C_M9 → 13 H+ + 13 phosphate + 13 ADP + YGL065C_M9_misf  (endoplasmic reticulum)

2200. YGL065C M9 ERAD2B (YGL065C_ERAD2B)
   YGL065C_M9_misf → YGL065C_M9_misf_G1  (endoplasmic reticulum)

2201. YGL065C_M9_ER demanosylation_s_ERAD3A_sec_Mns1p_complex (YGL065C_ERAD3A_sec_Mns1p_complex)
   4 H2O + YGL065C_M9_misf_G1 → 4 D-mannose + YGL065C_M9_misf_G2  (endoplasmic reticulum)

2202. YGL065C_M9_ERNG_FL_NG_Htm1p_Pdi1P complex ER demanosylation (YGL065C_ERAD4A_sec_Mnl1p_Pdi1p_complex)
   4 H2O + YGL065C_M9_misf_G2 → 4 D-mannose + YGL065C_M9_misf_G3  (endoplasmic reticulum)

2203. YGL065C M9 GPImisfoldII (YGL065C_ERAD5B)
   YGL065C_M9_misf_G3 → YGL065C_M9_misf_G4  (endoplasmic reticulum)

2204. YGL065C M9 sec Cue1p Ubc6p Ubc7p Hrd1p Hrd3p Der1p complex (YGL065C_ERADM_sec_Cue1p_Ubc6p_Ubc7p_Hrd1p_Hrd3p_Der1p_complex)
   YGL065C_M9_misf_G4 → YGL065C_M9_misf_G5  (endoplasmic reticulum)

2205. YGL065C M9 ERADM2 sec Cue1p Ubc6p Ubc7p Doa10p complex (YGL065C_ERADM2_sec_Cue1p_Ubc6p_Ubc7p_Doa10p_complex)
   YGL065C_M9_misf_G4 → YGL065C_M9_misf_G5  (endoplasmic reticulum)

2206. YGL065C M9 cycle accumulation (YGL065C_cycle_accumulation)
   YGL065C_M9_misf → YGL065C_M9_misf2  (endoplasmic reticulum)

2207. YGL065C M9 cycle accumulation sec acc kar2p complex (YGL065C_cycle_accumulation_sec_acc_Kar2p_complex)
   130 H2O + 130 ATP + YGL065C_M9_misf2 → 130 H+ + 130 phosphate + 130 ADP + YGL065C_M9_misfolding_acc  (endoplasmic reticulum)

2208. YGL077C_ERNG_NG_OSTC_complex ER N-glycosylation (YGL077C_ERNG_NG_sec_OSTC_complex)
   4 Glucose(3)Mannose(9)GlucoseNAc(2)-PP-dolichol + YGL077C → 4 dolichyl phosphate + YGL077C_G3M9  (endoplasmic reticulum)

2209. YGL077C_ERNG_FLI_NG_Cwh41p_complex ER Glycan trimming I (YGL077C_ERNG_FLI_NG_sec_Cwh41p_complex)
   4 H2O + YGL077C_G3M9 → 4 D-glucose + YGL077C_G2M9  (endoplasmic reticulum)

2210. YGL077C_ERNG_FLII_NG_Rot2p_complex ER Glycan trimming II (YGL077C_ERNG_FLII_NG_sec_Rot2p_complex)
   4 H2O + YGL077C_G2M9 → 4 D-glucose + YGL077C_G1M9  (endoplasmic reticulum)

2211. YGL077C_ERNG_FLIII_NG_Rot2p_complex ER Glycan trimming III (YGL077C_ERNG_FLIII_NG_sec_Rot2p_complex)
   4 H2O + YGL077C_G1M9 → 4 D-glucose + YGL077C_M9  (endoplasmic reticulum)

2212. YGL077C_ERNG_FLIV_NG_Mns1p_complex ER demanosylation I (YGL077C_ERNG_FLIV_NG_sec_Mns1p_complex)
   4 H2O + YGL077C_M9 → 4 D-mannose + YGL077C_M8  (endoplasmic reticulum)

2213. YGL077C_M8_COPII_TransM_ERGL1B_sec_Sec12p_Sar1p_Sec23p_Sec24p_Bet1p_Bos1p_complex Pre budding complex forming for soluble proteins (YGL077C_COPII_TransM_ERGL1B_sec_Sec12p_Sar1p_Sec23p_Sec24p_Bet1p_Bos1p_complex)
   H2O + GTP + YGL077C_M8 → H+ + phosphate + GDP + YGL077C_M8_COP_coated  (endoplasmic reticulum)

2214. YGL077C M9 ERAD misfold sec Kar2p complex (YGL077C_misfold_ERAD_sec_Kar2p_complex)
   14 H2O + 14 ATP + YGL077C_M9 → 14 H+ + 14 phosphate + 14 ADP + YGL077C_M9_misf  (endoplasmic reticulum)

2215. YGL077C M9 ERAD2B (YGL077C_ERAD2B)
   YGL077C_M9_misf → YGL077C_M9_misf_G1  (endoplasmic reticulum)

2216. YGL077C_M9_ER demanosylation_s_ERAD3A_sec_Mns1p_complex (YGL077C_ERAD3A_sec_Mns1p_complex)
   4 H2O + YGL077C_M9_misf_G1 → 4 D-mannose + YGL077C_M9_misf_G2  (endoplasmic reticulum)

2217. YGL077C_M9_ERNG_FL_NG_Htm1p_Pdi1P complex ER demanosylation (YGL077C_ERAD4A_sec_Mnl1p_Pdi1p_complex)
   4 H2O + YGL077C_M9_misf_G2 → 4 D-mannose + YGL077C_M9_misf_G3  (endoplasmic reticulum)

2218. YGL077C M9 GPImisfoldII (YGL077C_ERAD5B)
   YGL077C_M9_misf_G3 → YGL077C_M9_misf_G4  (endoplasmic reticulum)

2219. YGL077C_M9_Survaliancecplx formation of misfoled protein_Yos9p_Hrd3p_Hrd1p_Usa1p_Der1p (YGL077C_ERADL_sec_Cue1p_Ubc6p_Ubc7p_Yos9p_Hrd1p_Hrd3p_Der1p_Usa1p_complex)
   YGL077C_M9_misf_G4 → YGL077C_M9_misf_G5  (endoplasmic reticulum)

2220. YGL077C M9 cycle accumulation (YGL077C_cycle_accumulation)
   YGL077C_M9_misf → YGL077C_M9_misf2  (endoplasmic reticulum)

2221. YGL077C M9 cycle accumulation sec acc kar2p complex (YGL077C_cycle_accumulation_sec_acc_Kar2p_complex)
   140 H2O + 140 ATP + YGL077C_M9_misf2 → 140 H+ + 140 phosphate + 140 ADP + YGL077C_M9_misfolding_acc  (endoplasmic reticulum)

2222. YGL225W_ERNG_NG_OSTC_complex ER N-glycosylation (YGL225W_ERNG_NG_sec_OSTC_complex)
   4 Glucose(3)Mannose(9)GlucoseNAc(2)-PP-dolichol + YGL225W → 4 dolichyl phosphate + YGL225W_G3M9  (endoplasmic reticulum)

2223. YGL225W_ERNG_FLI_NG_Cwh41p_complex ER Glycan trimming I (YGL225W_ERNG_FLI_NG_sec_Cwh41p_complex)
   4 H2O + YGL225W_G3M9 → 4 D-glucose + YGL225W_G2M9  (endoplasmic reticulum)

2224. YGL225W_ERNG_FLII_NG_Rot2p_complex ER Glycan trimming II (YGL225W_ERNG_FLII_NG_sec_Rot2p_complex)
   4 H2O + YGL225W_G2M9 → 4 D-glucose + YGL225W_G1M9  (endoplasmic reticulum)

2225. YGL225W_ERNG_FLIII_NG_Rot2p_complex ER Glycan trimming III (YGL225W_ERNG_FLIII_NG_sec_Rot2p_complex)
   4 H2O + YGL225W_G1M9 → 4 D-glucose + YGL225W_M9  (endoplasmic reticulum)

2226. YGL225W_ERNG_FLIV_NG_Mns1p_complex ER demanosylation I (YGL225W_ERNG_FLIV_NG_sec_Mns1p_complex)
   4 H2O + YGL225W_M9 → 4 D-mannose + YGL225W_M8  (endoplasmic reticulum)

2227. YGL225W_M8_COPII_TransM_ERGL1B_sec_Sec12p_Sar1p_Sec23p_Sec24p_Bet1p_Bos1p_complex Pre budding complex forming for soluble proteins (YGL225W_COPII_TransM_ERGL1B_sec_Sec12p_Sar1p_Sec23p_Sec24p_Bet1p_Bos1p_complex)
   H2O + GTP + YGL225W_M8 → H+ + phosphate + GDP + YGL225W_M8_COP_coated  (endoplasmic reticulum)

2228. YGL225W M9 ERAD misfold sec Kar2p complex (YGL225W_misfold_ERAD_sec_Kar2p_complex)
   8 H2O + 8 ATP + YGL225W_M9 → 8 H+ + 8 phosphate + 8 ADP + YGL225W_M9_misf  (endoplasmic reticulum)

2229. YGL225W M9 ERAD2B (YGL225W_ERAD2B)
   YGL225W_M9_misf → YGL225W_M9_misf_G1  (endoplasmic reticulum)

2230. YGL225W_M9_ER demanosylation_s_ERAD3A_sec_Mns1p_complex (YGL225W_ERAD3A_sec_Mns1p_complex)
   4 H2O + YGL225W_M9_misf_G1 → 4 D-mannose + YGL225W_M9_misf_G2  (endoplasmic reticulum)

2231. YGL225W_M9_ERNG_FL_NG_Htm1p_Pdi1P complex ER demanosylation (YGL225W_ERAD4A_sec_Mnl1p_Pdi1p_complex)
   4 H2O + YGL225W_M9_misf_G2 → 4 D-mannose + YGL225W_M9_misf_G3  (endoplasmic reticulum)

2232. YGL225W M9 GPImisfoldII (YGL225W_ERAD5B)
   YGL225W_M9_misf_G3 → YGL225W_M9_misf_G4  (endoplasmic reticulum)

2233. YGL225W_M9_Survaliancecplx formation of misfoled protein_Yos9p_Hrd3p_Hrd1p_Usa1p_Der1p (YGL225W_ERADL_sec_Cue1p_Ubc6p_Ubc7p_Yos9p_Hrd1p_Hrd3p_Der1p_Usa1p_complex)
   YGL225W_M9_misf_G4 → YGL225W_M9_misf_G5  (endoplasmic reticulum)

2234. YGL225W M9 cycle accumulation (YGL225W_cycle_accumulation)
   YGL225W_M9_misf → YGL225W_M9_misf2  (endoplasmic reticulum)

2235. YGL225W M9 cycle accumulation sec acc kar2p complex (YGL225W_cycle_accumulation_sec_acc_Kar2p_complex)
   80 H2O + 80 ATP + YGL225W_M9_misf2 → 80 H+ + 80 phosphate + 80 ADP + YGL225W_M9_misfolding_acc  (endoplasmic reticulum)

2236. YGR143W_ERNG_NG_OSTC_complex ER N-glycosylation (YGR143W_ERNG_NG_sec_OSTC_complex)
   6 Glucose(3)Mannose(9)GlucoseNAc(2)-PP-dolichol + YGR143W → 6 dolichyl phosphate + YGR143W_G3M9  (endoplasmic reticulum)

2237. YGR143W_ERNG_FLI_NG_Cwh41p_complex ER Glycan trimming I (YGR143W_ERNG_FLI_NG_sec_Cwh41p_complex)
   6 H2O + YGR143W_G3M9 → 6 D-glucose + YGR143W_G2M9  (endoplasmic reticulum)

2238. YGR143W_ERNG_FLII_NG_Rot2p_complex ER Glycan trimming II (YGR143W_ERNG_FLII_NG_sec_Rot2p_complex)
   6 H2O + YGR143W_G2M9 → 6 D-glucose + YGR143W_G1M9  (endoplasmic reticulum)

2239. YGR143W_ERNG_FLIII_NG_Rot2p_complex ER Glycan trimming III (YGR143W_ERNG_FLIII_NG_sec_Rot2p_complex)
   6 H2O + YGR143W_G1M9 → 6 D-glucose + YGR143W_M9  (endoplasmic reticulum)

2240. YGR143W_ERNG_FLIV_NG_Mns1p_complex ER demanosylation I (YGR143W_ERNG_FLIV_NG_sec_Mns1p_complex)
   6 H2O + YGR143W_M9 → 6 D-mannose + YGR143W_M8  (endoplasmic reticulum)

2241. YGR143W_M8_COPII_TransM_ERGL1B_sec_Sec12p_Sar1p_Sec23p_Sec24p_Bet1p_Bos1p_complex Pre budding complex forming for soluble proteins (YGR143W_COPII_TransM_ERGL1B_sec_Sec12p_Sar1p_Sec23p_Sec24p_Bet1p_Bos1p_complex)
   H2O + GTP + YGR143W_M8 → H+ + phosphate + GDP + YGR143W_M8_COP_coated  (endoplasmic reticulum)

2242. YGR143W M9 ERAD misfold sec Kar2p complex (YGR143W_misfold_ERAD_sec_Kar2p_complex)
   19 H2O + 19 ATP + YGR143W_M9 → 19 H+ + 19 phosphate + 19 ADP + YGR143W_M9_misf  (endoplasmic reticulum)

2243. YGR143W M9 ERAD2B (YGR143W_ERAD2B)
   YGR143W_M9_misf → YGR143W_M9_misf_G1  (endoplasmic reticulum)

2244. YGR143W_M9_ER demanosylation_s_ERAD3A_sec_Mns1p_complex (YGR143W_ERAD3A_sec_Mns1p_complex)
   6 H2O + YGR143W_M9_misf_G1 → 6 D-mannose + YGR143W_M9_misf_G2  (endoplasmic reticulum)

2245. YGR143W_M9_ERNG_FL_NG_Htm1p_Pdi1P complex ER demanosylation (YGR143W_ERAD4A_sec_Mnl1p_Pdi1p_complex)
   6 H2O + YGR143W_M9_misf_G2 → 6 D-mannose + YGR143W_M9_misf_G3  (endoplasmic reticulum)

2246. YGR143W M9 GPImisfoldII (YGR143W_ERAD5B)
   YGR143W_M9_misf_G3 → YGR143W_M9_misf_G4  (endoplasmic reticulum)

2247. YGR143W_M9_Survaliancecplx formation of misfoled protein_Yos9p_Hrd3p_Hrd1p_Usa1p_Der1p (YGR143W_ERADL_sec_Cue1p_Ubc6p_Ubc7p_Yos9p_Hrd1p_Hrd3p_Der1p_Usa1p_complex)
   YGR143W_M9_misf_G4 → YGR143W_M9_misf_G5  (endoplasmic reticulum)

2248. YGR143W M9 cycle accumulation (YGR143W_cycle_accumulation)
   YGR143W_M9_misf → YGR143W_M9_misf2  (endoplasmic reticulum)

2249. YGR143W M9 cycle accumulation sec acc kar2p complex (YGR143W_cycle_accumulation_sec_acc_Kar2p_complex)
   190 H2O + 190 ATP + YGR143W_M9_misf2 → 190 H+ + 190 phosphate + 190 ADP + YGR143W_M9_misfolding_acc  (endoplasmic reticulum)

2250. YGR227W_ERNG_NG_OSTC_complex ER N-glycosylation (YGR227W_ERNG_NG_sec_OSTC_complex)
   3 Glucose(3)Mannose(9)GlucoseNAc(2)-PP-dolichol + YGR227W → 3 dolichyl phosphate + YGR227W_G3M9  (endoplasmic reticulum)

2251. YGR227W_ERNG_FLI_NG_Cwh41p_complex ER Glycan trimming I (YGR227W_ERNG_FLI_NG_sec_Cwh41p_complex)
   3 H2O + YGR227W_G3M9 → 3 D-glucose + YGR227W_G2M9  (endoplasmic reticulum)

2252. YGR227W_ERNG_FLII_NG_Rot2p_complex ER Glycan trimming II (YGR227W_ERNG_FLII_NG_sec_Rot2p_complex)
   3 H2O + YGR227W_G2M9 → 3 D-glucose + YGR227W_G1M9  (endoplasmic reticulum)

2253. YGR227W_ERNG_FLIII_NG_Rot2p_complex ER Glycan trimming III (YGR227W_ERNG_FLIII_NG_sec_Rot2p_complex)
   3 H2O + YGR227W_G1M9 → 3 D-glucose + YGR227W_M9  (endoplasmic reticulum)

2254. YGR227W_ERNG_FLIV_NG_Mns1p_complex ER demanosylation I (YGR227W_ERNG_FLIV_NG_sec_Mns1p_complex)
   3 H2O + YGR227W_M9 → 3 D-mannose + YGR227W_M8  (endoplasmic reticulum)

2255. YGR227W_M8_COPII_TransM_ERGL1B_sec_Sec12p_Sar1p_Sec23p_Sec24p_Bet1p_Bos1p_complex Pre budding complex forming for soluble proteins (YGR227W_COPII_TransM_ERGL1B_sec_Sec12p_Sar1p_Sec23p_Sec24p_Bet1p_Bos1p_complex)
   H2O + GTP + YGR227W_M8 → H+ + phosphate + GDP + YGR227W_M8_COP_coated  (endoplasmic reticulum)

2256. YGR227W M9 ERAD misfold sec Kar2p complex (YGR227W_misfold_ERAD_sec_Kar2p_complex)
   13 H2O + 13 ATP + YGR227W_M9 → 13 H+ + 13 phosphate + 13 ADP + YGR227W_M9_misf  (endoplasmic reticulum)

2257. YGR227W M9 ERAD2B (YGR227W_ERAD2B)
   YGR227W_M9_misf → YGR227W_M9_misf_G1  (endoplasmic reticulum)

2258. YGR227W_M9_ER demanosylation_s_ERAD3A_sec_Mns1p_complex (YGR227W_ERAD3A_sec_Mns1p_complex)
   3 H2O + YGR227W_M9_misf_G1 → 3 D-mannose + YGR227W_M9_misf_G2  (endoplasmic reticulum)

2259. YGR227W_M9_ERNG_FL_NG_Htm1p_Pdi1P complex ER demanosylation (YGR227W_ERAD4A_sec_Mnl1p_Pdi1p_complex)
   3 H2O + YGR227W_M9_misf_G2 → 3 D-mannose + YGR227W_M9_misf_G3  (endoplasmic reticulum)

2260. YGR227W M9 GPImisfoldII (YGR227W_ERAD5B)
   YGR227W_M9_misf_G3 → YGR227W_M9_misf_G4  (endoplasmic reticulum)

2261. YGR227W M9 sec Cue1p Ubc6p Ubc7p Hrd1p Hrd3p Der1p complex (YGR227W_ERADM_sec_Cue1p_Ubc6p_Ubc7p_Hrd1p_Hrd3p_Der1p_complex)
   YGR227W_M9_misf_G4 → YGR227W_M9_misf_G5  (endoplasmic reticulum)

2262. YGR227W M9 ERADM2 sec Cue1p Ubc6p Ubc7p Doa10p complex (YGR227W_ERADM2_sec_Cue1p_Ubc6p_Ubc7p_Doa10p_complex)
   YGR227W_M9_misf_G4 → YGR227W_M9_misf_G5  (endoplasmic reticulum)

2263. YGR227W M9 cycle accumulation (YGR227W_cycle_accumulation)
   YGR227W_M9_misf → YGR227W_M9_misf2  (endoplasmic reticulum)

2264. YGR227W M9 cycle accumulation sec acc kar2p complex (YGR227W_cycle_accumulation_sec_acc_Kar2p_complex)
   130 H2O + 130 ATP + YGR227W_M9_misf2 → 130 H+ + 130 phosphate + 130 ADP + YGR227W_M9_misfolding_acc  (endoplasmic reticulum)

2265. YGR282C_ERNG_NG_OSTC_complex ER N-glycosylation (YGR282C_ERNG_NG_sec_OSTC_complex)
   2 Glucose(3)Mannose(9)GlucoseNAc(2)-PP-dolichol + YGR282C → 2 dolichyl phosphate + YGR282C_G3M9  (endoplasmic reticulum)

2266. YGR282C_ERNG_FLI_NG_Cwh41p_complex ER Glycan trimming I (YGR282C_ERNG_FLI_NG_sec_Cwh41p_complex)
   2 H2O + YGR282C_G3M9 → 2 D-glucose + YGR282C_G2M9  (endoplasmic reticulum)

2267. YGR282C_ERNG_FLII_NG_Rot2p_complex ER Glycan trimming II (YGR282C_ERNG_FLII_NG_sec_Rot2p_complex)
   2 H2O + YGR282C_G2M9 → 2 D-glucose + YGR282C_G1M9  (endoplasmic reticulum)

2268. YGR282C_ERNG_FLIII_NG_Rot2p_complex ER Glycan trimming III (YGR282C_ERNG_FLIII_NG_sec_Rot2p_complex)
   2 H2O + YGR282C_G1M9 → 2 D-glucose + YGR282C_M9  (endoplasmic reticulum)

2269. YGR282C_ERNG_FLIV_NG_Mns1p_complex ER demanosylation I (YGR282C_ERNG_FLIV_NG_sec_Mns1p_complex)
   2 H2O + YGR282C_M9 → 2 D-mannose + YGR282C_M8  (endoplasmic reticulum)

2270. YGR282C_M8_s_COPII_normal_ERGL1A_sec_Sec12p_Sar1p_Sec23p_Sec24p_Erv29p_Bet1p_Bos1p_complex Pre budding complex forming for soluble proteins (YGR282C_COPII_normal_ERGL1A_sec_Sec12p_Sar1p_Sec23p_Sec24p_Erv29p_Bet1p_Bos1p_complex)
   H2O + GTP + YGR282C_M8 → H+ + phosphate + GDP + YGR282C_M8_COP_coated  (endoplasmic reticulum)

2271. YGR282C M9 ERAD misfold sec Kar2p complex (YGR282C_misfold_ERAD_sec_Kar2p_complex)
   8 H2O + 8 ATP + YGR282C_M9 → 8 H+ + 8 phosphate + 8 ADP + YGR282C_M9_misf  (endoplasmic reticulum)

2272. YGR282C M9 ERAD2B (YGR282C_ERAD2B)
   YGR282C_M9_misf → YGR282C_M9_misf_G1  (endoplasmic reticulum)

2273. YGR282C_M9_ER demanosylation_s_ERAD3A_sec_Mns1p_complex (YGR282C_ERAD3A_sec_Mns1p_complex)
   2 H2O + YGR282C_M9_misf_G1 → 2 D-mannose + YGR282C_M9_misf_G2  (endoplasmic reticulum)

2274. YGR282C_M9_ERNG_FL_NG_Htm1p_Pdi1P complex ER demanosylation (YGR282C_ERAD4A_sec_Mnl1p_Pdi1p_complex)
   2 H2O + YGR282C_M9_misf_G2 → 2 D-mannose + YGR282C_M9_misf_G3  (endoplasmic reticulum)

2275. YGR282C M9 GPImisfoldII (YGR282C_ERAD5B)
   YGR282C_M9_misf_G3 → YGR282C_M9_misf_G4  (endoplasmic reticulum)

2276. YGR282C_M9_Survaliancecplx formation of misfoled protein_Yos9p_Hrd3p_Hrd1p_Usa1p_Der1p (YGR282C_ERADL_sec_Cue1p_Ubc6p_Ubc7p_Yos9p_Hrd1p_Hrd3p_Der1p_Usa1p_complex)
   YGR282C_M9_misf_G4 → YGR282C_M9_misf_G5  (endoplasmic reticulum)

2277. YGR282C M9 cycle accumulation (YGR282C_cycle_accumulation)
   YGR282C_M9_misf → YGR282C_M9_misf2  (endoplasmic reticulum)

2278. YGR282C M9 cycle accumulation sec acc kar2p complex (YGR282C_cycle_accumulation_sec_acc_Kar2p_complex)
   80 H2O + 80 ATP + YGR282C_M9_misf2 → 80 H+ + 80 phosphate + 80 ADP + YGR282C_M9_misfolding_acc  (endoplasmic reticulum)

2279. YGR289C_ERNG_NG_OSTC_complex ER N-glycosylation (YGR289C_ERNG_NG_sec_OSTC_complex)
   Glucose(3)Mannose(9)GlucoseNAc(2)-PP-dolichol + YGR289C → dolichyl phosphate + YGR289C_G3M9  (endoplasmic reticulum)

2280. YGR289C_ERNG_FLI_NG_Cwh41p_complex ER Glycan trimming I (YGR289C_ERNG_FLI_NG_sec_Cwh41p_complex)
   H2O + YGR289C_G3M9 → D-glucose + YGR289C_G2M9  (endoplasmic reticulum)

2281. YGR289C_ERNG_FLII_NG_Rot2p_complex ER Glycan trimming II (YGR289C_ERNG_FLII_NG_sec_Rot2p_complex)
   H2O + YGR289C_G2M9 → D-glucose + YGR289C_G1M9  (endoplasmic reticulum)

2282. YGR289C_ERNG_FLIII_NG_Rot2p_complex ER Glycan trimming III (YGR289C_ERNG_FLIII_NG_sec_Rot2p_complex)
   H2O + YGR289C_G1M9 → D-glucose + YGR289C_M9  (endoplasmic reticulum)

2283. YGR289C_ERNG_FLIV_NG_Mns1p_complex ER demanosylation I (YGR289C_ERNG_FLIV_NG_sec_Mns1p_complex)
   H2O + YGR289C_M9 → D-mannose + YGR289C_M8  (endoplasmic reticulum)

2284. YGR289C_M8_COPII_TransM_ERGL1B_sec_Sec12p_Sar1p_Sec23p_Sec24p_Bet1p_Bos1p_complex Pre budding complex forming for soluble proteins (YGR289C_COPII_TransM_ERGL1B_sec_Sec12p_Sar1p_Sec23p_Sec24p_Bet1p_Bos1p_complex)
   H2O + GTP + YGR289C_M8 → H+ + phosphate + GDP + YGR289C_M8_COP_coated  (endoplasmic reticulum)

2285. YGR289C M9 ERAD misfold sec Kar2p complex (YGR289C_misfold_ERAD_sec_Kar2p_complex)
   15 H2O + 15 ATP + YGR289C_M9 → 15 H+ + 15 phosphate + 15 ADP + YGR289C_M9_misf  (endoplasmic reticulum)

2286. YGR289C M9 ERAD2B (YGR289C_ERAD2B)
   YGR289C_M9_misf → YGR289C_M9_misf_G1  (endoplasmic reticulum)

2287. YGR289C_M9_ER demanosylation_s_ERAD3A_sec_Mns1p_complex (YGR289C_ERAD3A_sec_Mns1p_complex)
   H2O + YGR289C_M9_misf_G1 → D-mannose + YGR289C_M9_misf_G2  (endoplasmic reticulum)

2288. YGR289C_M9_ERNG_FL_NG_Htm1p_Pdi1P complex ER demanosylation (YGR289C_ERAD4A_sec_Mnl1p_Pdi1p_complex)
   H2O + YGR289C_M9_misf_G2 → D-mannose + YGR289C_M9_misf_G3  (endoplasmic reticulum)

2289. YGR289C M9 GPImisfoldII (YGR289C_ERAD5B)
   YGR289C_M9_misf_G3 → YGR289C_M9_misf_G4  (endoplasmic reticulum)

2290. YGR289C_M9_Survaliancecplx formation of misfoled protein_Yos9p_Hrd3p_Hrd1p_Usa1p_Der1p (YGR289C_ERADL_sec_Cue1p_Ubc6p_Ubc7p_Yos9p_Hrd1p_Hrd3p_Der1p_Usa1p_complex)
   YGR289C_M9_misf_G4 → YGR289C_M9_misf_G5  (endoplasmic reticulum)

2291. YGR289C M9 cycle accumulation (YGR289C_cycle_accumulation)
   YGR289C_M9_misf → YGR289C_M9_misf2  (endoplasmic reticulum)

2292. YGR289C M9 cycle accumulation sec acc kar2p complex (YGR289C_cycle_accumulation_sec_acc_Kar2p_complex)
   150 H2O + 150 ATP + YGR289C_M9_misf2 → 150 H+ + 150 phosphate + 150 ADP + YGR289C_M9_misfolding_acc  (endoplasmic reticulum)

2293. YHL003C_ERNG_NG_OSTC_complex ER N-glycosylation (YHL003C_ERNG_NG_sec_OSTC_complex)
   Glucose(3)Mannose(9)GlucoseNAc(2)-PP-dolichol + YHL003C → dolichyl phosphate + YHL003C_G3M9  (endoplasmic reticulum)

2294. YHL003C_ERNG_FLI_NG_Cwh41p_complex ER Glycan trimming I (YHL003C_ERNG_FLI_NG_sec_Cwh41p_complex)
   H2O + YHL003C_G3M9 → D-glucose + YHL003C_G2M9  (endoplasmic reticulum)

2295. YHL003C_ERNG_FLII_NG_Rot2p_complex ER Glycan trimming II (YHL003C_ERNG_FLII_NG_sec_Rot2p_complex)
   H2O + YHL003C_G2M9 → D-glucose + YHL003C_G1M9  (endoplasmic reticulum)

2296. YHL003C_ERNG_FLIII_NG_Rot2p_complex ER Glycan trimming III (YHL003C_ERNG_FLIII_NG_sec_Rot2p_complex)
   H2O + YHL003C_G1M9 → D-glucose + YHL003C_M9  (endoplasmic reticulum)

2297. YHL003C_ERNG_FLIV_NG_Mns1p_complex ER demanosylation I (YHL003C_ERNG_FLIV_NG_sec_Mns1p_complex)
   H2O + YHL003C_M9 → D-mannose + YHL003C_M8  (endoplasmic reticulum)

2298. YHL003C_M8_COPII_TransM_ERGL1B_sec_Sec12p_Sar1p_Sec23p_Sec24p_Bet1p_Bos1p_complex Pre budding complex forming for soluble proteins (YHL003C_COPII_TransM_ERGL1B_sec_Sec12p_Sar1p_Sec23p_Sec24p_Bet1p_Bos1p_complex)
   H2O + GTP + YHL003C_M8 → H+ + phosphate + GDP + YHL003C_M8_COP_coated  (endoplasmic reticulum)

2299. YHL003C M9 ERAD misfold sec Kar2p complex (YHL003C_misfold_ERAD_sec_Kar2p_complex)
   10 H2O + 10 ATP + YHL003C_M9 → 10 H+ + 10 phosphate + 10 ADP + YHL003C_M9_misf  (endoplasmic reticulum)

2300. YHL003C M9 ERAD2B (YHL003C_ERAD2B)
   YHL003C_M9_misf → YHL003C_M9_misf_G1  (endoplasmic reticulum)

2301. YHL003C_M9_ER demanosylation_s_ERAD3A_sec_Mns1p_complex (YHL003C_ERAD3A_sec_Mns1p_complex)
   H2O + YHL003C_M9_misf_G1 → D-mannose + YHL003C_M9_misf_G2  (endoplasmic reticulum)

2302. YHL003C_M9_ERNG_FL_NG_Htm1p_Pdi1P complex ER demanosylation (YHL003C_ERAD4A_sec_Mnl1p_Pdi1p_complex)
   H2O + YHL003C_M9_misf_G2 → D-mannose + YHL003C_M9_misf_G3  (endoplasmic reticulum)

2303. YHL003C M9 GPImisfoldII (YHL003C_ERAD5B)
   YHL003C_M9_misf_G3 → YHL003C_M9_misf_G4  (endoplasmic reticulum)

2304. YHL003C M9 sec Cue1p Ubc6p Ubc7p Hrd1p Hrd3p Der1p complex (YHL003C_ERADM_sec_Cue1p_Ubc6p_Ubc7p_Hrd1p_Hrd3p_Der1p_complex)
   YHL003C_M9_misf_G4 → YHL003C_M9_misf_G5  (endoplasmic reticulum)

2305. YHL003C M9 ERADM2 sec Cue1p Ubc6p Ubc7p Doa10p complex (YHL003C_ERADM2_sec_Cue1p_Ubc6p_Ubc7p_Doa10p_complex)
   YHL003C_M9_misf_G4 → YHL003C_M9_misf_G5  (endoplasmic reticulum)

2306. YHL003C M9 cycle accumulation (YHL003C_cycle_accumulation)
   YHL003C_M9_misf → YHL003C_M9_misf2  (endoplasmic reticulum)

2307. YHL003C M9 cycle accumulation sec acc kar2p complex (YHL003C_cycle_accumulation_sec_acc_Kar2p_complex)
   100 H2O + 100 ATP + YHL003C_M9_misf2 → 100 H+ + 100 phosphate + 100 ADP + YHL003C_M9_misfolding_acc  (endoplasmic reticulum)

2308. YHR079C_ERNG_NG_OSTC_complex ER N-glycosylation (YHR079C_ERNG_NG_sec_OSTC_complex)
   4 Glucose(3)Mannose(9)GlucoseNAc(2)-PP-dolichol + YHR079C → 4 dolichyl phosphate + YHR079C_G3M9  (endoplasmic reticulum)

2309. YHR079C_ERNG_FLI_NG_Cwh41p_complex ER Glycan trimming I (YHR079C_ERNG_FLI_NG_sec_Cwh41p_complex)
   4 H2O + YHR079C_G3M9 → 4 D-glucose + YHR079C_G2M9  (endoplasmic reticulum)

2310. YHR079C_ERNG_FLII_NG_Rot2p_complex ER Glycan trimming II (YHR079C_ERNG_FLII_NG_sec_Rot2p_complex)
   4 H2O + YHR079C_G2M9 → 4 D-glucose + YHR079C_G1M9  (endoplasmic reticulum)

2311. YHR079C_ERNG_FLIII_NG_Rot2p_complex ER Glycan trimming III (YHR079C_ERNG_FLIII_NG_sec_Rot2p_complex)
   4 H2O + YHR079C_G1M9 → 4 D-glucose + YHR079C_M9  (endoplasmic reticulum)

2312. YHR079C_ERNG_FLIV_NG_Mns1p_complex ER demanosylation I (YHR079C_ERNG_FLIV_NG_sec_Mns1p_complex)
   4 H2O + YHR079C_M9 → 4 D-mannose + YHR079C_M8  (endoplasmic reticulum)

2313. YHR079C_M8_COPII_TransM_ERGL1B_sec_Sec12p_Sar1p_Sec23p_Sec24p_Bet1p_Bos1p_complex Pre budding complex forming for soluble proteins (YHR079C_COPII_TransM_ERGL1B_sec_Sec12p_Sar1p_Sec23p_Sec24p_Bet1p_Bos1p_complex)
   H2O + GTP + YHR079C_M8 → H+ + phosphate + GDP + YHR079C_M8_COP_coated  (endoplasmic reticulum)

2314. YHR079C M9 ERAD misfold sec Kar2p complex (YHR079C_misfold_ERAD_sec_Kar2p_complex)
   28 H2O + 28 ATP + YHR079C_M9 → 28 H+ + 28 phosphate + 28 ADP + YHR079C_M9_misf  (endoplasmic reticulum)

2315. YHR079C M9 ERAD2B (YHR079C_ERAD2B)
   YHR079C_M9_misf → YHR079C_M9_misf_G1  (endoplasmic reticulum)

2316. YHR079C_M9_ER demanosylation_s_ERAD3A_sec_Mns1p_complex (YHR079C_ERAD3A_sec_Mns1p_complex)
   4 H2O + YHR079C_M9_misf_G1 → 4 D-mannose + YHR079C_M9_misf_G2  (endoplasmic reticulum)

2317. YHR079C_M9_ERNG_FL_NG_Htm1p_Pdi1P complex ER demanosylation (YHR079C_ERAD4A_sec_Mnl1p_Pdi1p_complex)
   4 H2O + YHR079C_M9_misf_G2 → 4 D-mannose + YHR079C_M9_misf_G3  (endoplasmic reticulum)

2318. YHR079C M9 GPImisfoldII (YHR079C_ERAD5B)
   YHR079C_M9_misf_G3 → YHR079C_M9_misf_G4  (endoplasmic reticulum)

2319. YHR079C M9 sec Cue1p Ubc6p Ubc7p Hrd1p Hrd3p Der1p complex (YHR079C_ERADM_sec_Cue1p_Ubc6p_Ubc7p_Hrd1p_Hrd3p_Der1p_complex)
   YHR079C_M9_misf_G4 → YHR079C_M9_misf_G5  (endoplasmic reticulum)

2320. YHR079C M9 ERADM2 sec Cue1p Ubc6p Ubc7p Doa10p complex (YHR079C_ERADM2_sec_Cue1p_Ubc6p_Ubc7p_Doa10p_complex)
   YHR079C_M9_misf_G4 → YHR079C_M9_misf_G5  (endoplasmic reticulum)

2321. YHR079C M9 cycle accumulation (YHR079C_cycle_accumulation)
   YHR079C_M9_misf → YHR079C_M9_misf2  (endoplasmic reticulum)

2322. YHR079C M9 cycle accumulation sec acc kar2p complex (YHR079C_cycle_accumulation_sec_acc_Kar2p_complex)
   280 H2O + 280 ATP + YHR079C_M9_misf2 → 280 H+ + 280 phosphate + 280 ADP + YHR079C_M9_misfolding_acc  (endoplasmic reticulum)

2323. YHR092C_ERNG_NG_OSTC_complex ER N-glycosylation (YHR092C_ERNG_NG_sec_OSTC_complex)
   Glucose(3)Mannose(9)GlucoseNAc(2)-PP-dolichol + YHR092C → dolichyl phosphate + YHR092C_G3M9  (endoplasmic reticulum)

2324. YHR092C_ERNG_FLI_NG_Cwh41p_complex ER Glycan trimming I (YHR092C_ERNG_FLI_NG_sec_Cwh41p_complex)
   H2O + YHR092C_G3M9 → D-glucose + YHR092C_G2M9  (endoplasmic reticulum)

2325. YHR092C_ERNG_FLII_NG_Rot2p_complex ER Glycan trimming II (YHR092C_ERNG_FLII_NG_sec_Rot2p_complex)
   H2O + YHR092C_G2M9 → D-glucose + YHR092C_G1M9  (endoplasmic reticulum)

2326. YHR092C_ERNG_FLIII_NG_Rot2p_complex ER Glycan trimming III (YHR092C_ERNG_FLIII_NG_sec_Rot2p_complex)
   H2O + YHR092C_G1M9 → D-glucose + YHR092C_M9  (endoplasmic reticulum)

2327. YHR092C_ERNG_FLIV_NG_Mns1p_complex ER demanosylation I (YHR092C_ERNG_FLIV_NG_sec_Mns1p_complex)
   H2O + YHR092C_M9 → D-mannose + YHR092C_M8  (endoplasmic reticulum)

2328. YHR092C_M8_COPII_TransM_ERGL1B_sec_Sec12p_Sar1p_Sec23p_Sec24p_Bet1p_Bos1p_complex Pre budding complex forming for soluble proteins (YHR092C_COPII_TransM_ERGL1B_sec_Sec12p_Sar1p_Sec23p_Sec24p_Bet1p_Bos1p_complex)
   H2O + GTP + YHR092C_M8 → H+ + phosphate + GDP + YHR092C_M8_COP_coated  (endoplasmic reticulum)

2329. YHR092C M9 ERAD misfold sec Kar2p complex (YHR092C_misfold_ERAD_sec_Kar2p_complex)
   14 H2O + 14 ATP + YHR092C_M9 → 14 H+ + 14 phosphate + 14 ADP + YHR092C_M9_misf  (endoplasmic reticulum)

2330. YHR092C M9 ERAD2B (YHR092C_ERAD2B)
   YHR092C_M9_misf → YHR092C_M9_misf_G1  (endoplasmic reticulum)

2331. YHR092C_M9_ER demanosylation_s_ERAD3A_sec_Mns1p_complex (YHR092C_ERAD3A_sec_Mns1p_complex)
   H2O + YHR092C_M9_misf_G1 → D-mannose + YHR092C_M9_misf_G2  (endoplasmic reticulum)

2332. YHR092C_M9_ERNG_FL_NG_Htm1p_Pdi1P complex ER demanosylation (YHR092C_ERAD4A_sec_Mnl1p_Pdi1p_complex)
   H2O + YHR092C_M9_misf_G2 → D-mannose + YHR092C_M9_misf_G3  (endoplasmic reticulum)

2333. YHR092C M9 GPImisfoldII (YHR092C_ERAD5B)
   YHR092C_M9_misf_G3 → YHR092C_M9_misf_G4  (endoplasmic reticulum)

2334. YHR092C_M9_Survaliancecplx formation of misfoled protein_Yos9p_Hrd3p_Hrd1p_Usa1p_Der1p (YHR092C_ERADL_sec_Cue1p_Ubc6p_Ubc7p_Yos9p_Hrd1p_Hrd3p_Der1p_Usa1p_complex)
   YHR092C_M9_misf_G4 → YHR092C_M9_misf_G5  (endoplasmic reticulum)

2335. YHR092C M9 cycle accumulation (YHR092C_cycle_accumulation)
   YHR092C_M9_misf → YHR092C_M9_misf2  (endoplasmic reticulum)

2336. YHR092C M9 cycle accumulation sec acc kar2p complex (YHR092C_cycle_accumulation_sec_acc_Kar2p_complex)
   140 H2O + 140 ATP + YHR092C_M9_misf2 → 140 H+ + 140 phosphate + 140 ADP + YHR092C_M9_misfolding_acc  (endoplasmic reticulum)

2337. GPI-anchor assembly, step 5 (r_4704)
   6-(alpha-D-glucosaminyl)-O-acyl-1-phosphatidyl-1D-myo-inositol + dolichyl D-mannosyl phosphate → dolichyl phosphate + 6-O-(alpha-D-mannosyl-(1-4)-alpha-D-glucosaminyl)-O-acyl-1-phosphatidyl-1D-myo-inositol  (endoplasmic reticulum)
   Genes: PBN1 [YCL052C] and GPI14 [YJR013W] and ARV1 [YLR242C]

2338. GPI-anchor assembly, step 7 (r_4706)
   dolichyl D-mannosyl phosphate + 6-O-{2-O-((2-aminoethyl)phosphoryl)-alpha-D-mannosyl-(1-4)-alpha-D-glucosaminyl}-O-acyl-1-phosphatidyl-1D-myo-inositol → dolichyl phosphate + 6-O-{alpha-D-mannosyl-(1-6)-2-O-((2-aminoethyl)phosphoryl)-alpha-D-mannosyl-(1-4)-alpha-D-glucosaminyl}-O-acyl-1-phosphatidyl-1D-myo-inositol  (endoplasmic reticulum)
   Genes: GPI18 [YBR004C]

2339. GPI-anchor assembly, step 8 (r_4707)
   dolichyl D-mannosyl phosphate + 6-O-{alpha-D-mannosyl-(1-6)-2-O-((2-aminoethyl)phosphoryl)-alpha-D-mannosyl-(1-4)-alpha-D-glucosaminyl}-O-acyl-1-phosphatidyl-1D-myo-inositol → dolichyl phosphate + 6-O-{alpha-D-mannosyl-(1-2)-alpha-D-mannosyl-(1-6)-2-O-((2-aminoethyl)phosphoryl)-alpha-D-mannosyl-(1-4)-alpha-D-glucosaminyl}-O-acyl-1-phosphatidyl-1D-myo-inositol  (endoplasmic reticulum)
   Genes: GPI10 [YGL142C]

2340. GPI-anchor assembly, step 9 (r_4708)
   dolichyl D-mannosyl phosphate + 6-O-{alpha-D-mannosyl-(1-2)-alpha-D-mannosyl-(1-6)-2-O-((2-aminoethyl)phosphoryl)-alpha-D-mannosyl-(1-4)-alpha-D-glucosaminyl}-O-acyl-1-phosphatidyl-1D-myo-inositol → dolichyl phosphate + 6-O-alpha-D-mannosyl-(1-2)-{alpha-D-mannosyl-(1-2)-alpha-D-mannosyl-(1-6)-2-O-((2-aminoethyl)phosphoryl)-alpha-D-mannosyl-(1-4)-alpha-D-glucosaminyl}-O-acyl-1-phosphatidyl-1D-myo-inositol  (endoplasmic reticulum)
   Genes: SMP3 [YOR149C]

2341. YJL137C_OG_EROG_Pmt2p_Pmt5p_Pmt1p_Pmt6p_Pmt4p_Pmt3p_complex ER O-glycosylation (YJL137C_OG_EROG_sec_Pmt2p_Pmt5p_Pmt1p_Pmt6p_Pmt4p_Pmt3p_complex)
   3 dolichyl D-mannosyl phosphate + YJL137C → 3 dolichyl phosphate + YJL137C_OG_M1  (endoplasmic reticulum)

2342. YJL137C OG M1 ERAD misfold sec Kar2p complex (YJL137C_misfold_ERAD_sec_Kar2p_complex)
   10 H2O + 10 ATP + YJL137C_OG_M1 → 10 H+ + 10 phosphate + 10 ADP + YJL137C_OG_M1_misf  (endoplasmic reticulum)

2343. YJL137C OG M1 ERAD2B (YJL137C_ERAD2B)
   YJL137C_OG_M1_misf → YJL137C_OG_M1_misf_G1  (endoplasmic reticulum)

2344. YJL137C_OG_M1_ER no real function3 (YJL137C_ERAD3B)
   YJL137C_OG_M1_misf_G1 → YJL137C_OG_M1_misf_G2  (endoplasmic reticulum)

2345. YJL137C_OG_M1_ER no real function4 (YJL137C_ERAD4B)
   YJL137C_OG_M1_misf_G2 → YJL137C_OG_M1_misf_G3  (endoplasmic reticulum)

2346. YJL137C OG M1 GPImisfoldII (YJL137C_ERAD5B)
   YJL137C_OG_M1_misf_G3 → YJL137C_OG_M1_misf_G4  (endoplasmic reticulum)

2347. YJL137C_OG_M1_Survaliancecplx formation of misfoled protein_Yos9p_Hrd3p_Hrd1p_Usa1p_Der1p (YJL137C_ERADL_sec_Cue1p_Ubc6p_Ubc7p_Yos9p_Hrd1p_Hrd3p_Der1p_Usa1p_complex)
   YJL137C_OG_M1_misf_G4 → YJL137C_OG_M1_misf_G5  (endoplasmic reticulum)

2348. YJL137C OG M1 cycle accumulation (YJL137C_cycle_accumulation)
   YJL137C_OG_M1_misf → YJL137C_OG_M1_misf2  (endoplasmic reticulum)

2349. YJL137C OG M1 cycle accumulation sec acc kar2p complex (YJL137C_cycle_accumulation_sec_acc_Kar2p_complex)
   100 H2O + 100 ATP + YJL137C_OG_M1_misf2 → 100 H+ + 100 phosphate + 100 ADP + YJL137C_OG_M1_misfolding_acc  (endoplasmic reticulum)

2350. YJL137C_OG_M1_s_COPII_normal_ERGL1A_sec_Sec12p_Sar1p_Sec23p_Sec24p_Erv29p_Bet1p_Bos1p_complex Pre budding complex forming for soluble proteins (YJL137C_COPII_normal_ERGL1A_sec_Sec12p_Sar1p_Sec23p_Sec24p_Erv29p_Bet1p_Bos1p_complex)
   H2O + GTP + YJL137C_OG_M1 → H+ + phosphate + GDP + YJL137C_OG_M1_COP_coated  (endoplasmic reticulum)

2351. YKR058W_OG_EROG_Pmt2p_Pmt5p_Pmt1p_Pmt6p_Pmt4p_Pmt3p_complex ER O-glycosylation (YKR058W_OG_EROG_sec_Pmt2p_Pmt5p_Pmt1p_Pmt6p_Pmt4p_Pmt3p_complex)
   2 dolichyl D-mannosyl phosphate + YKR058W → 2 dolichyl phosphate + YKR058W_OG_M1  (endoplasmic reticulum)

2352. YKR058W OG M1 ERAD misfold sec Kar2p complex (YKR058W_misfold_ERAD_sec_Kar2p_complex)
   15 H2O + 15 ATP + YKR058W_OG_M1 → 15 H+ + 15 phosphate + 15 ADP + YKR058W_OG_M1_misf  (endoplasmic reticulum)

2353. YKR058W OG M1 ERAD2B (YKR058W_ERAD2B)
   YKR058W_OG_M1_misf → YKR058W_OG_M1_misf_G1  (endoplasmic reticulum)

2354. YKR058W_OG_M1_ER no real function3 (YKR058W_ERAD3B)
   YKR058W_OG_M1_misf_G1 → YKR058W_OG_M1_misf_G2  (endoplasmic reticulum)

2355. YKR058W_OG_M1_ER no real function4 (YKR058W_ERAD4B)
   YKR058W_OG_M1_misf_G2 → YKR058W_OG_M1_misf_G3  (endoplasmic reticulum)

2356. YKR058W OG M1 GPImisfoldII (YKR058W_ERAD5B)
   YKR058W_OG_M1_misf_G3 → YKR058W_OG_M1_misf_G4  (endoplasmic reticulum)

2357. YKR058W_OG_M1_Survaliancecplx formation of misfoled protein_Yos9p_Hrd3p_Hrd1p_Usa1p_Der1p (YKR058W_ERADL_sec_Cue1p_Ubc6p_Ubc7p_Yos9p_Hrd1p_Hrd3p_Der1p_Usa1p_complex)
   YKR058W_OG_M1_misf_G4 → YKR058W_OG_M1_misf_G5  (endoplasmic reticulum)

2358. YKR058W OG M1 cycle accumulation (YKR058W_cycle_accumulation)
   YKR058W_OG_M1_misf → YKR058W_OG_M1_misf2  (endoplasmic reticulum)

2359. YKR058W OG M1 cycle accumulation sec acc kar2p complex (YKR058W_cycle_accumulation_sec_acc_Kar2p_complex)
   150 H2O + 150 ATP + YKR058W_OG_M1_misf2 → 150 H+ + 150 phosphate + 150 ADP + YKR058W_OG_M1_misfolding_acc  (endoplasmic reticulum)

2360. YKR058W_OG_M1_s_COPII_normal_ERGL1A_sec_Sec12p_Sar1p_Sec23p_Sec24p_Erv29p_Bet1p_Bos1p_complex Pre budding complex forming for soluble proteins (YKR058W_COPII_normal_ERGL1A_sec_Sec12p_Sar1p_Sec23p_Sec24p_Erv29p_Bet1p_Bos1p_complex)
   H2O + GTP + YKR058W_OG_M1 → H+ + phosphate + GDP + YKR058W_OG_M1_COP_coated  (endoplasmic reticulum)